Transport of unknown mechanism in an organism or community that the file does not name
Subsystem of SRR9221975.asm1 (Gibbons-Lab/2021_microbiome_course_data), a genome-scale metabolic model of an organism or community that the file does not name. It holds 7 reactions and 1 gene.
The model file names no subsystems; reactions are grouped by the subsystem or pathway that their identifiers have in BiGG, VMH, KEGG or MetaCyc, so a group may be only a fragment of its pathway.

1. Release of biotin across the basolatral membrane
   Biotin [cytosol] ⇌ Biotin [extracellular space]
   Genes: k79_43_57
   Rhea 28458, 28459; MetaNetX MNXR96333

2. DH23t
   2,3-Dihydroxybenzoate [cytosol] + H+ [cytosol] → 2,3-dihydroxybenzoate [extracellular space]

3. HAMt
   Hydroxylamine [extracellular space] → Hydroxylamine [cytosol]

4. IBTOLt
   Isobutanol [cytosol] → Isobutanol [extracellular space]

5. Transport of (R)-Pantothenate
   (R)-Pantothenate [extracellular space] ⇌ (R)-Pantothenate [cytosol]
   Rhea 34975, 34976; MetaNetX MNXR103051

6. Succinate transport via diffusion
   Succinate [extracellular space] ⇌ Succinate [cytosol]
   MetaNetX MNXR104619

7. Thiamine transprot (passive - red blood cell)
   Thiamin [extracellular space] ⇌ Thiamin [cytosol]
   MetaNetX MNXR131128